SRR9206459.asm1 (Gibbons-Lab/2021_microbiome_course_data): Energy Production and Conversion
Organism: an organism or community that the file does not name
3 reactions and 3 genes.
The model file names no subsystems; reactions are grouped by the subsystem or pathway that their identifiers have in BiGG, VMH, KEGG or MetaCyc, so a group may be only a fragment of its pathway.

reaction | equation | compartment | EC | gene rule | PMID
Acetyl-CoA synthetase | Acetate + ATP + CoA -> Acetyl-CoA + AMP + Diphosphate | cytosol | - | k141_2_173 | -
Phosphofructokinase (s7p) | ATP + Sedoheptulose 7-phosphate -> ADP + Sedoheptulose 1,7-bisphosphate + H+ | cytosol | - | k141_2_118 | -
Succinate dehydrogenase dehydrogenase (menaquinone 8 as acceptor) | FAD + 2 H+ + Menaquinone 7 + Succinate -> FADH2 + Fumarate + Menaquinol 7 | cytosol | - | k141_2_105 | -